One subsystem of AGORA2 Bacillus cereus BAG3O 2, a genome-scale metabolic model of Bacillus cereus BAG3O 2, version 2.01: 4 reactions and 2 genes.

1. Myo-Inositol 1-Phosphatase, EC 3.1.3.25
   H2O + 1D-myo-inositol 1-phosphate(2-) → myo-inositol + phosphate  (cytosol)
   Genes: IE1_RS08010

2. Myo-Inositol 3-Phosphatase, EC 3.1.3.25
   H2O + 1D-myo-inositol 3-phosphate(2-) → myo-inositol + phosphate  (cytosol)
   Genes: IE1_RS08010

3. Myo-Inositol 4-Phosphatase, EC 3.1.3.25
   H2O + 1D-myo-inositol 4-phosphate(2-) → myo-inositol + phosphate  (cytosol)
   Genes: IE1_RS08010

4. ATP:1-phosphatidyl-1D-myo-inositol-4-phosphate 5-phosphotransferase
   ATP + 1-phosphatidyl-1D-myo-inositol 4-phosphate(3-) ⇌ ADP + H+ + phosphatidylinositol 4,5-bisphosphate  (cytosol)
   Genes: WP_000836651.1

Genes: IE1_RS08010, WP_000836651.1

Subsystem: Inositol phosphate metabolism